Glycolysis/gluconeogenesis in Clostridium botulinum A str ATCC 3502
Subsystem of AGORA2 Clostridium botulinum A str ATCC 3502, a genome-scale metabolic model of Clostridium botulinum A str ATCC 3502, version 2.01. It holds 28 reactions and 28 genes.

- H2O + Salicin 6-phosphate → 2-(Hydroxymethyl)phenol + D-Glucose 6-phosphate in the cytosol. 6-phospho-beta-glucosidase (EC 3.2.1.86), encoded by g.1398.peg.2382 or g.1398.peg.3054 or g.1398.peg.560 or g.1398.peg.2349.
- D-Glucose 6-phosphate ⇌ beta-D-glucose 6-phosphate in the cytosol. alpha-D-Glucose 6-phosphate ketol-isomerase (EC 5.3.1.9), encoded by g.1398.peg.2238.
- beta-D-glucose 6-phosphate ⇌ D-Fructose 6-phosphate in the cytosol. beta-D-Glucose 6-phosphate ketol-isomerase (EC 5.3.1.9), encoded by g.1398.peg.2238.
- ATP + D-Fructose 6-phosphate → ADP + D-Fructose 1,6-bisphosphate + H+ in the cytosol. Phosphofructokinase (EC 2.7.1.11), encoded by 413999.7.3347_22.peg.
- D-Fructose 1,6-bisphosphate ⇌ Dihydroxyacetone phosphate + Glyceraldehyde 3-phosphate in the cytosol. Fructose-Bisphosphate Aldolase (EC 4.1.2.13), encoded by 413999.7.191_5.peg or 413999.7.1967_5.peg.
- Dihydroxyacetone phosphate ⇌ Glyceraldehyde 3-phosphate in the cytosol. Triose-Phosphate Isomerase (EC 5.3.1.1), encoded by 413999.7.226_45.peg.
- Glyceraldehyde 3-phosphate + NADP+ + phosphate ⇌ 3-Phospho-D-glyceroyl phosphate + H+ + NADPH in the cytosol. D-Glyceraldehyde-3-phosphate:NADP+ oxidoreductase(phosphorylating) (EC 1.2.1.13, 1.2.1.59), encoded by 413999.7.1241_12.peg.
- 3-Phospho-D-glyceroyl phosphate ⇌ 2,3-bisphosphonato-D-glycerate(5-) + H+ in the cytosol. Diphosphoglyceromutase (EC 5.4.2.4), encoded by g.1398.peg.2858.
- 3-Phospho-D-glycerate + ATP ⇌ 3-Phospho-D-glyceroyl phosphate + ADP in the cytosol. Phosphoglycerate Kinase (EC 2.7.2.3), encoded by 413999.7.225_30.peg.
- D-Fructose 1,6-bisphosphate + H2O → D-Fructose 6-phosphate + phosphate in the cytosol. Fructose-Bisphosphatase (EC 3.1.3.11), encoded by 413999.7.2596_10.peg or 413999.7.518_9.peg.
- D-Glucose 6-phosphate ⇌ D-Fructose 6-phosphate in the cytosol. Glucose-6-Phosphate Isomerase (EC 5.3.1.9), encoded by 413999.7.3254_27.peg.
- D-Glucose 1-phosphate ⇌ D-Glucose 6-phosphate in the cytosol. Phosphoglucomutase (EC 5.4.2.2, 5.4.2.5, 5.4.2.8), encoded by g.1398.peg.2858.
- H2O + Salicin 6-phosphate → 2-(Hydroxymethyl)phenol + beta-D-glucose 6-phosphate in the cytosol. Salicin 6 phosphate glucohydrolase (EC 3.2.1.86), encoded by (g.1398.peg.2349 or g.1398.peg.560 or g.1398.peg.2382 or g.1398.peg.3054) or (g.1398.peg.3054 or g.1398.peg.2382 or g.1398.peg.2349 or g.1398.peg.560).
- Arbutin 6-phosphate + H2O → D-Glucose 6-phosphate + Hydroquinone in the cytosol. Arbutin 6-phosphate glucohydrolase (EC 3.2.1.86), encoded by g.1398.peg.2382 or g.1398.peg.3054 or g.1398.peg.560 or g.1398.peg.2349.
- Arbutin 6-phosphate + H2O → beta-D-glucose 6-phosphate + Hydroquinone in the cytosol. Arbutin 6-phosphate glucohydrolase (EC 3.2.1.86), encoded by (g.1398.peg.560 or g.1398.peg.2349 or g.1398.peg.3054 or g.1398.peg.2382) or (g.1398.peg.2382 or g.1398.peg.3054 or g.1398.peg.2349 or g.1398.peg.560).
- Ethanol + NAD+ ⇌ Acetaldehyde + H+ + NADH in the cytosol. alcohol dehydrogenase (ethanol) (EC 1.1.1.1, 1.1.1.71), encoded by (g.1398.peg.1921 or g.1398.peg.2506) or (g.1398.peg.2506 or g.1398.peg.1921).
- Acetaldehyde + H2O + NAD+ → Acetate + 2 H+ + NADH in the cytosol. Aldehyde Dehydrogenase (Acetaldehyde, NAD) (EC 1.2.1.3, 1.2.1.5), encoded by g.1398.peg.472.
- 6-Phospho-beta-D-glucosyl-(1,4)-D-glucose + H2O → D-Glucose 6-phosphate + D-glucose in the cytosol. 6-phospho-beta-glucosidase (EC 3.2.1.86), encoded by (g.1398.peg.3054 or g.1398.peg.2382 or g.1398.peg.2349 or g.1398.peg.560) or (g.1398.peg.560 or g.1398.peg.2349 or g.1398.peg.2382 or g.1398.peg.3054).
- D-Glycerate 2-phosphate ⇌ H2O + Phosphoenolpyruvate in the cytosol. Enolase (EC 4.2.1.11), encoded by 413999.7.228_3.peg.
- ADP + H+ + Phosphoenolpyruvate → ATP + Pyruvate in the cytosol. Pyruvate Kinase (EC 2.7.1.40), encoded by 413999.7.3346_36.peg.
- L-lactate + NAD+ ⇌ H+ + NADH + Pyruvate in the cytosol. L-Lactate Dehydrogenase (EC 1.1.1.27), encoded by g.1398.peg.232 or g.1398.peg.232.
- ATP + phosphate + Pyruvate → AMP + H+ + Phosphoenolpyruvate + Diphosphate in the cytosol. Pyruvate,phosphate dikinase. (EC 2.7.9.1), encoded by g.1398.peg.2180.
- ATP + D-Fructose 1-phosphate → ADP + D-Fructose 1,6-bisphosphate + H+ in the cytosol. fructose-1-phosphate kinase (EC 2.7.1.56), encoded by unknown gene and g.1398.peg.602.
- S-Acetyldihydrolipoamide + CoA ⇌ Acetyl-CoA + dihydrolipoamide in the cytosol. pyruvate dehydrogenase (dihydrolipoamide) reversible (EC 2.3.1.12), encoded by g.1398.peg.289.
- dihydrolipoamide + NAD+ → H+ + lipoamide + NADH in the cytosol. pyruvate dehydrogenase (dihydrolipoamide dehydrogenase) (EC 1.8.1.4), encoded by g.1398.peg.3216 or g.1398.peg.437.
- ATP + D-Tagatose 6-phosphate → ADP + H+ + D-Tagatose 1,6-biphosphate in the cytosol. Phosphofructokinase (EC 2.7.1.11), encoded by (unknown gene and g.1398.peg.602) or g.1398.peg.2330.
- D-Glycerate 2-phosphate ⇌ 3-Phospho-D-glycerate in the cytosol. Phosphoglycerate Mutase (EC 5.4.2.1, 5.4.2.11, 5.4.2.12), encoded by 413999.7.227_34.peg.
- D-Glyceraldehyde + H2O + NAD+ ⇌ D-glycerate + 2 H+ + NADH in the cytosol. D-Glyceraldehyde:NAD+ Oxidoreductase Ec:1.2.1.3, encoded by g.1398.peg.472.

Genes: g.1398.peg.2382, g.1398.peg.3054, g.1398.peg.560, g.1398.peg.2349, g.1398.peg.1921, g.1398.peg.2506, g.1398.peg.472, g.1398.peg.2858, 413999.7.228_3.peg, 413999.7.191_5.peg, 413999.7.1967_5.peg, 413999.7.2596_10.peg, 413999.7.518_9.peg, g.1398.peg.602, g.1398.peg.2238, 413999.7.1241_12.peg, g.1398.peg.232, g.1398.peg.289, g.1398.peg.3216, g.1398.peg.437, 413999.7.3347_22.peg, g.1398.peg.2330, 413999.7.3254_27.peg, 413999.7.225_30.peg, 413999.7.227_34.peg, g.1398.peg.2180, 413999.7.3346_36.peg, 413999.7.226_45.peg